A KEGG organism pathway
Organism: Burkholderia pseudomallei NCTC 13179 (Prokaryotes > Bacteria > Betaproteobacteria > Burkholderia)
The steps and any description are KEGG's general ones. This genome's genes are matched to them by orthology.

Reaction sequence 1
Step 1: D-Glucose 1-phosphate => dTDP-glucose. dTTP + D-Glucose 1-phosphate <=> Diphosphate + dTDP-glucose (R02328, EC 2.7.7.24). Catalysed by glucose-1-phosphate thymidylyltransferase: rfbA (BBK_2248).
Step 2: dTDP-glucose => dTDP-4-oxo-6-deoxy-D-glucose. dTDP-glucose <=> dTDP-4-oxo-6-deoxy-D-glucose + H2O (R06513, EC 4.2.1.46). Catalysed by dTDP-glucose 4,6-dehydratase: rfbB (BBK_2247).
Step 3: dTDP-4-oxo-6-deoxy-D-glucose <=> dTDP-4-dehydro-beta-L-rhamnose (R06514, EC 5.1.3.13). Catalysed by dTDP-4-dehydrorhamnose 3,5-epimerase: rfbC (BBK_2249).
Step 4: dTDP-4-dehydro-beta-L-rhamnose => dTDP-L-rhamnose. dTDP-L-rhamnose + NADP+ <=> dTDP-4-dehydro-beta-L-rhamnose + NADPH + H+ (R02777, EC 1.1.1.133). Catalysed by dTDP-4-dehydrorhamnose reductase: rfbD (BBK_2251).

Reaction sequence 2
Step 1: D-Fructose 6-phosphate => D-Mannose 6-phosphate. D-Mannose 6-phosphate <=> D-Fructose 6-phosphate (R00772, EC 5.3.1.8). Catalysed by mannose-1-phosphate guanylyltransferase / mannose-6-phosphate isomerase: BBK_2119, BBK_4566, BBK_880.
Step 2: D-Mannose 6-phosphate <=> D-Mannose 1-phosphate (R01818, EC 5.4.2.8). Catalysed by phosphomannomutase / phosphoglucomutase: BBK_2278.
Step 3: D-Mannose 1-phosphate <=> GDP-mannose. GTP + D-Mannose 1-phosphate <=> Diphosphate + GDP-mannose (R00885, EC 2.7.7.13). Catalysed by mannose-1-phosphate guanylyltransferase / mannose-6-phosphate isomerase: BBK_2119, BBK_4566, BBK_880.
Step 4: GDP-mannose => GDP-4-dehydro-6-deoxy-D-mannose. GDP-mannose <=> GDP-4-dehydro-6-deoxy-D-mannose + H2O (R00888, EC 4.2.1.47). Catalysed by GDPmannose 4,6-dehydratase: gmd (BBK_4405).
Step 5: GDP-4-dehydro-6-deoxy-D-mannose => GDP-4-amino-4,6-dideoxy-alpha-D-mannose. GDP-4-amino-4,6-dideoxy-alpha-D-mannose + 2-Oxoglutarate <=> GDP-4-dehydro-6-deoxy-D-mannose + L-Glutamate (R10460, EC 2.6.1.102). Catalysed by perosamine synthetase: BBK_5627.

Reaction sequence 3
Step 1: GDP-mannose => GDP-4-dehydro-6-deoxy-D-mannose. Reaction R00888 (gmd), as in step 4 of reaction sequence 2.
Step 2: GDP-4-dehydro-6-deoxy-D-mannose => GDP-6-deoxy-D-mannose. GDP-6-deoxy-D-mannose + NAD+ <=> GDP-4-dehydro-6-deoxy-D-mannose + NADH + H+ (R03397, EC 1.1.1.281). Catalysed by GDP-4-dehydro-6-deoxy-D-mannose reductase: BBK_2133. Alternatively: GDP-6-deoxy-D-mannose + NADP+ <=> GDP-4-dehydro-6-deoxy-D-mannose + NADPH + H+ (R03399, EC 1.1.1.281). Catalysed by GDP-4-dehydro-6-deoxy-D-mannose reductase: BBK_2133.

Reaction sequence 4
Step 1: GDP-mannose => GDP-4-dehydro-6-deoxy-D-mannose. Reaction R00888 (gmd), as in step 4 of reaction sequence 2.
Step 2: GDP-4-dehydro-6-deoxy-D-mannose => GDP-6-deoxy-D-talose. GDP-6-deoxy-D-talose + NAD+ <=> GDP-4-dehydro-6-deoxy-D-mannose + NADH + H+ (R03396, EC 1.1.1.135). Catalysed by GDP-6-deoxy-D-talose 4-dehydrogenase: BBK_4407. Alternatively: GDP-6-deoxy-D-talose + NADP+ <=> GDP-4-dehydro-6-deoxy-D-mannose + NADPH + H+ (R03398, EC 1.1.1.135). Catalysed by GDP-6-deoxy-D-talose 4-dehydrogenase: BBK_4407.

Reaction sequence 5 (genes listed for only part of it)
Step 1: D-Glucose 1-phosphate <=> CDP-glucose. CTP + D-Glucose 1-phosphate <=> Diphosphate + CDP-glucose (R00956, EC 2.7.7.33). Catalysed by glucose-1-phosphate cytidylyltransferase: rfbF (BBK_5624).
Step 2: CDP-glucose => CDP-4-dehydro-6-deoxy-D-glucose. CDP-glucose <=> CDP-4-dehydro-6-deoxy-D-glucose + H2O (R02426, EC 4.2.1.45). Catalysed by CDP-glucose 4,6-dehydratase: rfbG (BBK_5625).
Step 3: CDP-4-dehydro-6-deoxy-D-glucose => CDP-4-dehydro-3,6-dideoxy-D-glucose. CDP-4-dehydro-3,6-dideoxy-D-glucose + NAD+ + H2O <=> CDP-4-dehydro-6-deoxy-D-glucose + NADH + H+ (R03391, EC 1.17.1.1). Catalysed by CDP-4-dehydro-6-deoxyglucose reductase, E3: BBK_575, BBK_3729; CDP-4-dehydro-6-deoxyglucose reductase, E1: ddhC (BBK_5626). Alternatively: CDP-4-dehydro-3,6-dideoxy-D-glucose + NADP+ + H2O <=> CDP-4-dehydro-6-deoxy-D-glucose + NADPH + H+ (R03392, EC 1.17.1.1). Catalysed by CDP-4-dehydro-6-deoxyglucose reductase, E3: BBK_575, BBK_3729; CDP-4-dehydro-6-deoxyglucose reductase, E1: ddhC.
Step 4: CDP-4-dehydro-3,6-dideoxy-D-glucose => CDP-3,6-dideoxy-D-glucose. Reaction R04265. No gene is listed for this step.
Step 5: CDP-3,6-dideoxy-D-glucose <=> CDP-3,6-dideoxy-D-mannose. Reaction R04266. No gene is listed for this step.

Further reactions
  UDP-glucose => UDP-glucuronate. UDP-glucose + H2O + 2 NAD+ <=> UDP-glucuronate + 2 NADH + 2 H+ (R00286, EC 1.1.1.22). Catalysed by UDPglucose 6-dehydrogenase: BBK_4564, BBK_2435.
  UDP-N-acetyl-alpha-D-glucosamine <=> UDP-N-acetyl-D-mannosamine (R00420, EC 5.1.3.14). Catalysed by UDP-N-acetylglucosamine 2-epimerase (non-hydrolysing): BBK_4765.
  D-Glucose 1-phosphate <=> UDP-glucose. UTP + D-Glucose 1-phosphate <=> Diphosphate + UDP-glucose (R00289, EC 2.7.7.9). Catalysed by UTP--glucose-1-phosphate uridylyltransferase: galU (BBK_2163), galU (BBK_4398), galU (BBK_27).
  N-Acetyl-alpha-D-glucosamine 1-phosphate => UDP-N-acetyl-alpha-D-glucosamine. UTP + N-Acetyl-alpha-D-glucosamine 1-phosphate <=> Diphosphate + UDP-N-acetyl-alpha-D-glucosamine (R00416, EC 2.7.7.23). Catalysed by bifunctional UDP-N-acetylglucosamine pyrophosphorylase / glucosamine-1-phosphate N-acetyltransferase: glmU (BBK_1151).

Other genes on the map
  galE (BBK_2274): galE: UDP-glucose 4-epimerase [K01784; EC 5.1.3.2]

The pathway described above: O-Antigen nucleotide sugar biosynthesis - Burkholderia pseudomallei NCTC 13179
KEGG pathway bpk00541
Class: Metabolism > Glycan biosynthesis and metabolism

Modules complete in this genome
  CMP-KDO biosynthesis, ribulose-5P => CMP-KDO (M00063)
  ADP-LDmanHep biosynthesis, sedoheptulose-7P => ADP-LDmanHep (M00064)
  dTDP-L-Rha biosynthesis, Glc-1P => dTDP-L-Rha (M00793)
  GDP-DDmanHep biosynthesis, sedoheptulose-7P => GDP-DDmanHep (M01028)
  GDP-D-Rha4N biosynthesis, Fru-6P => GDP-D-Rha4N (M01006)
  GDP-D-Rha biosynthesis, GDP-Man => GDP-D-Rha (M01018)
  GDP-6-deoxy-Tal biosynthesis, GDP-Man => GDP-6-deoxy-Tal (M01019)
